Exchange and demand reactions in an organism or community that the file does not name
Subsystem of NparisiiERTm3 (maureencarey/paradigm), a genome-scale metabolic model of an organism or community that the file does not name. It holds 125 reactions.

Boundary reactions, cytosol, both ways: lipid.
Boundary reactions, extracellular space, both ways: L-Aspartate; Copper; Dodecanoate (n-C12:0); Iron (Fe3+); Sn-Glycero-3-phosphocholine; Glycerophosphoserine; Gamma-butyrobetaine; Glycerol 3-phosphate; Myo-Inositol; Potassium; Sodium; Putrescine; Tetradecanoate (n-C14:0); Urea; Zinc; H+; Citrate; Cold adapted KDO(2)-lipid (A); L-Carnitine; Sn-Glycero-3-phospho-1-inositol; Reduced glutathione; L-Histidine; L-Isoleucine; L-Lysine; Magnesium; Manganese; Molybdate; Octadecenoate (n-C18:1); Ornithine; Phosphate; Sulfate; Trehalose; KDO(2)-lipid IV(A); H2O; Hexadecanoate (n-C16:0); Hexadecenoate (n-C16:1); Octadecanoate (n-C18:0); L-Glutamate; D-Glucose; Sucrose; Iron; Spermidine; Choline sulfate; Thiosulfate; Calcium; L-Arginine; Fe2+; Cys Gly; L-Glutamine; Glycine betaine; L-Leucine; L-Valine; Nickel; Two linked disacharide pentapeptide and tripeptide murein units (uncrosslinked, middle of chain); Phosphatidylethanolamine (18:0/18:2(9Z,12Z)); Phosphatidylethanolamine (18:1(11Z)/18:2(9Z,12Z)); Phosphatidylethanolamine (18:1(11Z)/18:3(5Z,9Z,12Z)); Phosphatidylethanolamine (18:1(9Z)/18:1(9Z)); Phosphatidylethanolamine (18:1(9Z)/18:4(5Z,9Z,12Z,15Z)); Phosphatidylglycerophosphate (1-(11Z)-octadecenoyl,2-hexadecanoyl, 18:1(11Z)/16:0); R Acetoin; Cadmium; Crotonobetaine; ARSENOBETAINE C5H11AsO2; Proline betaine; Decanoate (n-C10:0); Sn-Glycero-3-phosphoethanolamine; Glycerophosphoglycerol; Choline; Hexanoate (n-C6:0); Core oligosaccharide lipid A; KDO(2)-lipid (A); Octanoate (n-C8:0); Two disacharide linked murein units, pentapeptide corsslinked tripeptide (A2pm->A2pm) (middle of chain); 1-Phosphatidyl-D-myo-inositol (1-(9Z)-octadecenoyl,2-hexadecanoyl, 18:1(9Z)/16:0); Phosphatidylethanolamine (18:0/18:1(9Z)); Phosphatidylethanolamine (18:1(9Z)/18:2(9Z,12Z)); Phosphatidylglycerol (1-(11Z)-octadecenoyl,2-hexadecanoyl, 18:1(11Z)/16:0); Phosphatidylglycerol (1-(9Z)-octadecenoyl,2-hexadecanoyl, 18:1(9Z)/16:0); Phosphatidylglycerophosphate (1-(9Z)-octadecenoyl,2-hexadecanoyl, 18:1(9Z)/16:0); Ectoine; Tetradecenoate (n-C14:1); Phosphatidylethanolamine (18:0/18:3(5Z,9Z,12Z)); Phosphatidylethanolamine (18:0/18:4(5Z,9Z,12Z,15Z)); Phosphatidylethanolamine (18:1(11Z)/18:1(9Z)); Phosphatidylethanolamine (18:1(11Z)/18:4(5Z,9Z,12Z,15Z)); Phosphatidylethanolamine (18:2(9Z,12Z)/18:3(5Z,9Z,12Z)); Glycerol 2-phosphate; 2-(beta-D-Glucosyl)-sn-glycerol; 1-Phosphatidyl-D-myo-inositol (1-(11Z)-octadecenoyl,2-hexadecanoyl, 18:1(11Z)/16:0); Phosphatidylethanolamine (18:1(9Z)/18:3(5Z,9Z,12Z)); Phosphatidylglycerol (ditetradec-7-enoyl, n-C14:1); Phosphatidylglycerol (dioctadecanoyl, n-C18:0); Phosphatidylglycerophosphate (ditetradecanoyl, n-C14:0); 1,2-ditetradec-7-enoyl-sn-glycerol 3-phosphate; 1,2-ditetradecanoyl-sn-glycerol 3-phosphate; 1,2-dihexadecanoyl-sn-glycerol 3-phosphate; Phosphatidylethanolamine (ditetradecanoyl, n-C14:0); Phosphatidylethanolamine (dihexadecanoyl, n-C16:0); Phosphatidylethanolamine (dihexadec-9enoyl, n-C16:1); Phosphatidylglycerol (dihexadecanoyl, n-C16:0); Phosphatidylglycerol (didodecanoyl, n-C12:0); Phosphatidylglycerophosphate (didodecanoyl, n-C12:0); Phosphatidylglycerol (ditetradecanoyl, n-C14:0); Phosphatidylglycerophosphate (ditetradec-7-enoyl, n-C14:1); Phosphatidylglycerol (dioctadec-11-enoyl, n-C18:1); Phosphatidylglycerophosphate (dihexadec-9-enoyl, n-C16:1); Phosphatidylglycerophosphate (dioctadecanoyl, n-C18:0); 1,2-didodecanoyl-sn-glycerol 3-phosphate; 1,2-dihexadec-9-enoyl-sn-glycerol 3-phosphate; 1,2-dioctadecanoyl-sn-glycerol 3-phosphate; 1,2-dioctadec-11-enoyl-sn-glycerol 3-phosphate; Phosphatidylethanolamine (ditetradec-7-enoyl, n-C14:1); Phosphatidylglycerol (dihexadec-9-enoyl, n-C16:1); Phosphatidylethanolamine (didodecanoyl, n-C12:0); Phosphatidylglycerophosphate (dihexadecanoyl, n-C16:0); Phosphatidylethanolamine (dioctadecanoyl, n-C18:0); Phosphatidylglycerophosphate (dioctadec-11-enoyl, n-C18:1); Phosphatidylethanolamine (dioctadec-11-enoyl, n-C18:1); Two linked disacharide tripeptide murein units (uncrosslinked, middle of chain); Two disacharide linked murein units, tripeptide crosslinked tripeptide (A2pm->A2pm) (middle of chain); Heptosyl-glucosyl-heptosyl-heptosyl-kdo2-lipidA; Heptosyl-glucosyl-heptosyl-heptosyl-kdo2-lipidA (glucosediamine).
Boundary reactions, extracellular, both ways: protein.